One subsystem of blankName (saracardoso/Metabolic_Models), a genome-scale metabolic model of Homo sapiens: 38 reactions and 31 genes.

1. MAR04122, EC 1.1.1.22
   H2O + 2 NAD+ + UDP-glucose -> 3 H+ + 2 NADH + UDP-glucuronate  (cytosol)
   Genes: UGDH
   Evidence: PMID 9737970, 9850599

2. MAR04837, EC 3.2.1.28
   H2O + trehalose -> 2 glucose  (extracellular)
   Genes: TREH or PGGHG
   Evidence: PMID 5125320, 8222277, 8773341, 9427547 Closed in the default model.

3. MAR09727, EC 2.4.1.11
   UDP-glucose -> H+ + UDP + glycogen  (cytosol)
   Genes: GYS1 or GYS2 or PPP1R3C or PPP1R3B Closed in the default model.

4. MAR08568, EC 3.2.1.1
   H2O + maltodecaose -> fructose + maltononaose  (cytosol)
   Genes: LYZL1 or AMY1B or AMY1C or AMY1A or AMY2B or AMY2A Closed in the default model.

5. MAR08570, EC 3.2.1.1
   2 H2O + maltononaose -> 2 fructose + maltoheptaose  (cytosol)
   Genes: LYZL1 or AMY1B or AMY1C or AMY1A or AMY2B or AMY2A Closed in the default model.

6. MAR08572, EC 3.2.1.1
   H2O + maltoheptaose -> fructose + maltohexaose  (cytosol)
   Genes: LYZL1 or AMY1B or AMY1C or AMY1A or AMY2B or AMY2A Closed in the default model.

7. MAR08574, EC 3.2.1.1
   H2O + maltohexaose -> fructose + maltopentaose  (cytosol)
   Genes: LYZL1 or AMY1B or AMY1C or AMY1A or AMY2B or AMY2A Closed in the default model.

8. MAR08576, EC 3.2.1.1
   H2O + maltopentaose -> fructose + maltotetraose  (cytosol)
   Genes: LYZL1 or AMY1B or AMY1C or AMY1A or AMY2B or AMY2A Closed in the default model.

9. MAR08578, EC 3.2.1.1
   H2O + maltotetraose -> fructose + maltotriose  (cytosol)
   Genes: LYZL1 or AMY1B or AMY1C or AMY1A or AMY2B or AMY2A

10. MAR08591, EC 3.2.1.20
   H2O + maltotriose -> glucose + maltose  (cytosol)
   Genes: GANC or MGAM Closed in the default model.

11. MAR08582, EC 3.2.1.1
   H2O + maltose -> 2 fructose  (cytosol)
   Genes: LYZL1 or AMY1B or AMY1C or AMY1A or AMY2B or AMY2A Closed in the default model.

12. MAR08587, EC 3.2.1.20
   H2O + maltose -> 2 glucose  (cytosol)
   Genes: GANC or MGAM Closed in the default model.

13. MAR08580, EC 3.2.1.1
   H2O + maltotriose -> fructose + maltose  (cytosol)
   Genes: LYZL1 or AMY1B or AMY1C or AMY1A or AMY2B or AMY2A

14. MAR08569, EC 3.2.1.1
   H2O + maltodecaose -> glucose + maltononaose  (extracellular)
   Genes: LYZL1 or AMY1B or AMY1C or AMY1A or AMY2B or AMY2A Closed in the default model.

15. MAR08571, EC 3.2.1.1
   2 H2O + maltononaose -> 2 glucose + maltoheptaose  (extracellular)
   Genes: LYZL1 or AMY1B or AMY1C or AMY1A or AMY2B or AMY2A Closed in the default model.

16. MAR08573, EC 3.2.1.1
   H2O + maltoheptaose -> glucose + maltohexaose  (extracellular)
   Genes: LYZL1 or AMY1B or AMY1C or AMY1A or AMY2B or AMY2A Closed in the default model.

17. MAR08575, EC 3.2.1.1
   H2O + maltohexaose -> glucose + maltopentaose  (extracellular)
   Genes: LYZL1 or AMY1B or AMY1C or AMY1A or AMY2B or AMY2A Closed in the default model.

18. MAR08577, EC 3.2.1.1
   H2O + maltopentaose -> glucose + maltotetraose  (extracellular)
   Genes: LYZL1 or AMY1B or AMY1C or AMY1A or AMY2B or AMY2A Closed in the default model.

19. MAR08579, EC 3.2.1.1
   H2O + maltotetraose -> glucose + maltotriose  (extracellular)
   Genes: LYZL1 or AMY1B or AMY1C or AMY1A or AMY2B or AMY2A Closed in the default model.

20. MAR08581, EC 3.2.1.1
   H2O + maltotriose -> glucose + maltose  (extracellular)
   Genes: LYZL1 or AMY1B or AMY1C or AMY1A or AMY2B or AMY2A Closed in the default model.

21. MAR03989, EC 3.2.1.20
   H2O + maltose -> 2 glucose  (extracellular)
   Genes: CAPN3 or GAA or GANC or MGAM
   Evidence: PMID 1885588, 2141837, 3128290, 6362728, 7358666

22. MAR08592, EC 3.2.1.20
   H2O + maltotriose -> glucose + maltose  (lysosome)
   Genes: GAA Closed in the default model.

23. MAR08589, EC 3.2.1.20
   H2O + maltose -> 2 glucose  (lysosome)
   Genes: GAA Closed in the default model.

24. MAR08583, EC 3.2.1.3
   8 H2O + starch structure 1 -> 8 glucose + starch structure 2  (extracellular)
   Genes: MGAM Closed in the default model.

25. MAR08584, EC 3.2.1.10
   H2O + starch structure 2 -> glucose + maltose  (extracellular)
   Genes: SI Closed in the default model.

26. Alpha-Amylase, Extracellular (Glygn2 -> Glygn4), EC 3.2.1.1
   8 H2O + glycogenin G4G7 -> 8 glucose + Glycogen, Structure 4 (Glycogenin-1,6-{2[1,4-Glc], [1,4-Glc]})  (extracellular)
   Genes: (SLC7A9 and SLC3A1) or SLC3A2 or AMY1B or AMY1C or AMY1A or AMY2B or AMY2A Closed in the default model.

27. Oligo-1, 6-Glucosidase (Glygn4 -> Glygn5), Extracellular, EC 3.2.1.10
   H2O + Glycogen, Structure 4 (Glycogenin-1,6-{2[1,4-Glc], [1,4-Glc]}) -> glucose + Glycogen, Structure 5 (Glycogenin-2[1,4-Glc])  (extracellular)
   Genes: SI Closed in the default model.

28. Alpha, Alpha-Trehalase, EC 3.2.1.28
   H2O + trehalose -> 2 glucose  (cytosol)
   Genes: TREH or PGGHG Closed in the default model.

29. UDPglucose Pyrophosphohydrolase, EC 3.6.1.45
   H2O + UDP-glucose -> 2 H+ + UMP + glucose-1-phosphate  (extracellular)
   Genes: ENPP3 or ENPP1
   Evidence: PMID 11579996, 11946484, 12429023, 12846830, 1315502, 2822037, 2848456, 3001038, 4403504, 7532398, 7860751, 8001561

30. MAR05395, EC 2.4.1.186
   glycogenin + 8 UDP-glucose -> glycogenin G8 + 8 H+ + 8 UDP  (cytosol)
   Genes: GYG2 or GYG1
   Evidence: PMID 12133002, 4475632, 5810070

31. MAR05396, EC 2.4.1.11
   glycogenin G8 + 3 UDP-glucose -> glycogenin G11 + 3 H+ + 3 UDP  (cytosol)
   Genes: GYG2 or GYS1 or GYS2 or GYG1
   Evidence: PMID 12133002, 4475632, 5810070

32. MAR05397, EC 2.4.1.18
   glycogenin G11 -> glycogenin G4G7  (cytosol)
   Genes: GBE1
   Evidence: PMID 12133002, 4475632, 5810070

33. MAR05398, EC 2.4.1.1
   glycogenin G4G7 + 3 Pi -> 3 glucose-1-phosphate + glycogenin G4G4  (cytosol)
   Genes: PYGM or PYGL or PYGB
   Evidence: PMID 12133002, 4475632, 5810070

34. MAR08585, EC 2.7.1.106
   1,3-bisphospho-D-glycerate + glucose-1-phosphate -> 3-phospho-D-glycerate + glucose-1,6-bisphosphate  (cytosol)
   Genes: PGM2L1

35. MAR05399, EC 2.4.1.25
   glycogenin G4G4 -> glycogenin G7G1  (cytosol)
   Genes: AGL
   Evidence: PMID 12133002, 4475632, 5810070 Closed in the default model.

36. MAR05400, EC 3.2.1.33
   glycogenin G7G1 + H2O -> glucose + glycogenin G7  (cytosol)
   Genes: AGL
   Evidence: PMID 12133002, 4475632, 5810070 Closed in the default model.

37. MAR05401, EC 2.4.1.1
   glycogenin G7 + 7 Pi -> 7 glucose-1-phosphate + glycogenin  (cytosol)
   Genes: PYGM or PYGL or PYGB
   Evidence: PMID 12133002, 4475632, 5810070

38. Glycogen Debranching Enzyme, EC 3.2.1.33
   glycogenin G4G4 + H2O -> glucose + glycogenin G7  (cytosol)
   Genes: AGL
   Evidence: PMID 1374391

Subsystem: Starch and sucrose metabolism